Biosynthesis of cofactors - Papaver somniferum (opium poppy) (part 1 of 2)
KEGG pathway psom01240
Organism: Papaver somniferum (opium poppy) (Eukaryotes > Plants > Eudicots > Poppy family)
The steps and any description are KEGG's general ones. This genome's genes are matched to them by orthology.
Class: Pathway map

## Heme biosynthesis, plants and bacteria, glutamate => heme (module M00121, complete in this genome)
1. L-Glutamate => L-Glutamyl-tRNA(Glu). tRNA(Glu) + L-Glutamate + ATP <=> L-Glutamyl-tRNA(Glu) + Diphosphate + AMP (R05578, EC 6.1.1.17). Catalysed by glutamyl-tRNA synthetase: 113299338, 113318484, 113333042, 113346990, 113347096.
2. L-Glutamyl-tRNA(Glu) => (S)-4-Amino-5-oxopentanoate. L-Glutamyl-tRNA(Glu) + NADPH + H+ <=> (S)-4-Amino-5-oxopentanoate + tRNA(Glu) + NADP+ (R04109, EC 1.2.1.70). Catalysed by glutamyl-tRNA reductase: 113313354, 113332996, 113347414.
3. (S)-4-Amino-5-oxopentanoate => 5-Aminolevulinate. 5-Aminolevulinate <=> (S)-4-Amino-5-oxopentanoate (R02272, EC 5.4.3.8). Catalysed by glutamate-1-semialdehyde 2,1-aminomutase: 113271608, 113281093.
4. 5-Aminolevulinate => Porphobilinogen. 2 5-Aminolevulinate <=> Porphobilinogen + 2 H2O (R00036, EC 4.2.1.24). Catalysed by porphobilinogen synthase: 113298034, 113302946, 113310933, 113325389.
5. Porphobilinogen => Hydroxymethylbilane. 4 Porphobilinogen + H2O <=> Hydroxymethylbilane + 4 Ammonia (R00084, EC 2.5.1.61). Catalysed by hydroxymethylbilane synthase: 113280224, 113290029.
6. Hydroxymethylbilane => Uroporphyrinogen III. Hydroxymethylbilane <=> Uroporphyrinogen III + H2O (R03165, EC 4.2.1.75). Catalysed by uroporphyrinogen-III synthase: 113289472, 113297294, 113297302.
7. Uroporphyrinogen III => Coproporphyrinogen III. Uroporphyrinogen III <=> Coproporphyrinogen III + 4 CO2 (R03197, EC 4.1.1.37). Catalysed by uroporphyrinogen decarboxylase: 113299183, 113310709, 113322501, 113358403.
8. Coproporphyrinogen III => Protoporphyrinogen IX. Coproporphyrinogen III + Oxygen <=> Protoporphyrinogen IX + 2 CO2 + 2 H2O (R03220, EC 1.3.3.3). Catalysed by coproporphyrinogen III oxidase: 113275690, 113281923, 113322730.
9. Protoporphyrinogen IX => Protoporphyrin. Protoporphyrinogen IX + 3 Oxygen <=> Protoporphyrin + 3 Hydrogen peroxide (R03222, EC 1.3.3.4). Catalysed by protoporphyrinogen/coproporphyrinogen III oxidase: 113298086, 113333236, 113347067.
10. Protoporphyrin => Heme. Protoporphyrin + Fe2+ <=> Heme + 2 H+ (R00310, EC 4.98.1.1). Catalysed by protoporphyrin/coproporphyrin ferrochelatase: 113284340, 113311629, 113347963, 113349397, 113355505.

## Phylloquinone biosynthesis, chorismate (+ phytyl-PP) => phylloquinol (module M00932, complete in this genome)
1. Chorismate <=> Isochorismate (R01717, EC 5.4.4.2). Catalysed by menaquinone-specific isochorismate synthase: 113317816, 113331460; isochorismate synthase / 2-succinyl-5-enolpyruvyl-6-hydroxy-3-cyclohexene-1-carboxylate synthase / 2-succinyl-6-hydroxy-2,4-cyclohexadiene-1-carboxylate synthase / o-succinylbenzoate synthase: 113275718, 113281895.
2. Isochorismate => 2-Succinyl-5-enolpyruvyl-6-hydroxy-3-cyclohexene-1-carboxylate. Isochorismate + 2-Oxoglutarate <=> 2-Succinyl-5-enolpyruvyl-6-hydroxy-3-cyclohexene-1-carboxylate + CO2 (R08165, EC 2.2.1.9). Catalysed by isochorismate synthase / 2-succinyl-5-enolpyruvyl-6-hydroxy-3-cyclohexene-1-carboxylate synthase / 2-succinyl-6-hydroxy-2,4-cyclohexadiene-1-carboxylate synthase / o-succinylbenzoate synthase: 113275718, 113281895.
3. 2-Succinyl-5-enolpyruvyl-6-hydroxy-3-cyclohexene-1-carboxylate => (1R,6R)-6-Hydroxy-2-succinylcyclohexa-2,4-diene-1-carboxylate. 2-Succinyl-5-enolpyruvyl-6-hydroxy-3-cyclohexene-1-carboxylate <=> (1R,6R)-6-Hydroxy-2-succinylcyclohexa-2,4-diene-1-carboxylate + Pyruvate (R08166, EC 4.2.99.20). Catalysed by isochorismate synthase / 2-succinyl-5-enolpyruvyl-6-hydroxy-3-cyclohexene-1-carboxylate synthase / 2-succinyl-6-hydroxy-2,4-cyclohexadiene-1-carboxylate synthase / o-succinylbenzoate synthase: 113275718, 113281895.
4. (1R,6R)-6-Hydroxy-2-succinylcyclohexa-2,4-diene-1-carboxylate => 2-Succinylbenzoate. 2-Succinylbenzoate + H2O <=> (1R,6R)-6-Hydroxy-2-succinylcyclohexa-2,4-diene-1-carboxylate (R04031, EC 4.2.1.113). Catalysed by isochorismate synthase / 2-succinyl-5-enolpyruvyl-6-hydroxy-3-cyclohexene-1-carboxylate synthase / 2-succinyl-6-hydroxy-2,4-cyclohexadiene-1-carboxylate synthase / o-succinylbenzoate synthase: 113275718, 113281895.
5. 2-Succinylbenzoate => 2-Succinylbenzoyl-CoA. ATP + 2-Succinylbenzoate + CoA <=> AMP + Diphosphate + 2-Succinylbenzoyl-CoA (R04030, EC 6.2.1.26). Catalysed by o-succinylbenzoate---CoA ligase: 113276283, 113312453.
6. 2-Succinylbenzoyl-CoA => 1,4-Dihydroxy-2-naphthoyl-CoA. 2-Succinylbenzoyl-CoA <=> 1,4-Dihydroxy-2-naphthoyl-CoA + H2O (R07263, EC 4.1.3.36). Catalysed by naphthoate synthase: 113294836, 113311179, 113311995, 113312695, 113324423, 113336749, 113339487, 113339488, 113339490, 113357305, 113361944.
7. 1,4-Dihydroxy-2-naphthoyl-CoA => 1,4-Dihydroxy-2-naphthoate. 1,4-Dihydroxy-2-naphthoyl-CoA + H2O <=> 1,4-Dihydroxy-2-naphthoate + CoA (R07262, EC 3.1.2.28). Catalysed by 1,4-dihydroxy-2-naphthoyl-CoA hydrolase: 113334874, 113358030.
8. 1,4-Dihydroxy-2-naphthoate => 2-Carboxy-1,4-naphthoquinone. Reaction R12254. No gene is listed for this step.
9. 2-Carboxy-1,4-naphthoquinone + Phytyl diphosphate => 2-Phytyl-1,4-naphthoquinone. Phytyl diphosphate + 2-Carboxy-1,4-naphthoquinone <=> 2-Phytyl-1,4-naphthoquinone + Diphosphate + CO2 (R12255, EC 2.5.1.130). Catalysed by 2-carboxy-1,4-naphthoquinone phytyltransferase: 113332100, 113347325.
10. 2-Phytyl-1,4-naphthoquinone => Demethylphylloquinol. 2-Phytyl-1,4-naphthoquinone + NADPH + H+ <=> Demethylphylloquinol + NADP+ (R11061, EC 1.6.5.12). Catalysed by demethylphylloquinone reductase: 113346448, 113356398.
11. Demethylphylloquinol => Phylloquinol. Demethylphylloquinol + S-Adenosyl-L-methionine <=> Phylloquinol + S-Adenosyl-L-homocysteine (R04994, EC 2.1.1.329). Catalysed by demethylphylloquinol methyltransferase: 113274264, 113279492.

## Riboflavin biosynthesis, plants and bacteria, GTP => riboflavin/FMN/FAD (module M00125, complete in this genome)
1. GTP => 2,5-Diamino-6-(5-phospho-D-ribosylamino)pyrimidin-4(3H)-one. GTP + 4 H2O <=> Formate + 2,5-Diamino-6-(5-phospho-D-ribosylamino)pyrimidin-4(3H)-one + 2 Orthophosphate (R00425, EC 3.5.4.25). Catalysed by 3,4-dihydroxy 2-butanone 4-phosphate synthase / GTP cyclohydrolase II: 113285350, 113313614, 113329417, 113330569, 113331935, 113335188, 113339010, 113343033.
2. 2,5-Diamino-6-(5-phospho-D-ribosylamino)pyrimidin-4(3H)-one => 5-Amino-6-(5'-phosphoribosylamino)uracil. 2,5-Diamino-6-(5-phospho-D-ribosylamino)pyrimidin-4(3H)-one + H2O <=> 5-Amino-6-(5'-phosphoribosylamino)uracil + Ammonia (R03459, EC 3.5.4.26). Catalysed by diaminohydroxyphosphoribosylaminopyrimidine deaminase / 5-amino-6-(5-phosphoribosylamino)uracil reductase: 113283952, 113304244, 113315180.
3. 5-Amino-6-(5'-phosphoribosylamino)uracil => 5-Amino-6-(5'-phospho-D-ribitylamino)uracil. 5-Amino-6-(5'-phospho-D-ribitylamino)uracil + NADP+ <=> 5-Amino-6-(5'-phosphoribosylamino)uracil + NADPH + H+ (R03458, EC 1.1.1.193). Catalysed by diaminohydroxyphosphoribosylaminopyrimidine deaminase / 5-amino-6-(5-phosphoribosylamino)uracil reductase: 113283952, 113304244, 113315180.
4. 5-Amino-6-(5'-phospho-D-ribitylamino)uracil => 5-Amino-6-(1-D-ribitylamino)uracil. 5-Amino-6-(5'-phospho-D-ribitylamino)uracil + H2O <=> 5-Amino-6-(1-D-ribitylamino)uracil + Orthophosphate (R07280, EC 3.1.3.104). Catalysed by FMN hydrolase / 5-amino-6-(5-phospho-D-ribitylamino)uracil phosphatase: 113358225; 5-amino-6-(5-phospho-D-ribitylamino)uracil phosphatase: 113274598, 113304236.
5. New starting compound: D-Ribulose 5-phosphate => L-3,4-Dihydroxybutan-2-one 4-phosphate. D-Ribulose 5-phosphate <=> L-3,4-Dihydroxybutan-2-one 4-phosphate + Formate (R07281, EC 4.1.99.12). Catalysed by 3,4-dihydroxy 2-butanone 4-phosphate synthase / GTP cyclohydrolase II: 113285350, 113313614, 113329417, 113330569, 113331935, 113335188, 113339010, 113343033.
6. 5-Amino-6-(1-D-ribitylamino)uracil + L-3,4-Dihydroxybutan-2-one 4-phosphate => 6,7-Dimethyl-8-(D-ribityl)lumazine. 5-Amino-6-(1-D-ribitylamino)uracil + L-3,4-Dihydroxybutan-2-one 4-phosphate <=> 6,7-Dimethyl-8-(D-ribityl)lumazine + 2 H2O + Orthophosphate (R04457, EC 2.5.1.78). Catalysed by 6,7-dimethyl-8-ribityllumazine synthase: 113320272, 113329487.
7. 6,7-Dimethyl-8-(D-ribityl)lumazine => Riboflavin. 2 6,7-Dimethyl-8-(D-ribityl)lumazine <=> Riboflavin + 5-Amino-6-(1-D-ribitylamino)uracil (R00066, EC 2.5.1.9). Catalysed by riboflavin synthase: 113275044, 113287635, 113304643, 113306824.
8. Riboflavin => FMN. ATP + Riboflavin <=> ADP + FMN (R00549, EC 2.7.1.26). Catalysed by riboflavin kinase: 113291727; riboflavin kinase / FMN hydrolase: 113280955, 113289056, 113291732, 113318980, 113348674.
9. FMN => FAD. ATP + FMN <=> Diphosphate + FAD (R00161, EC 2.7.7.2). Catalysed by FAD synthetase: 113306870, 113356197.

## Ascorbate biosynthesis, plants, fructose-6P => ascorbate (module M00114, complete in this genome)
1. D-Fructose 6-phosphate => D-Mannose 6-phosphate. D-Mannose 6-phosphate <=> D-Fructose 6-phosphate (R00772, EC 5.3.1.8). Catalysed by mannose-6-phosphate isomerase: 113275385, 113282235, 113299439, 113302736.
2. D-Mannose 6-phosphate <=> D-Mannose 1-phosphate (R01818, EC 5.4.2.8). Catalysed by phosphomannomutase: 113274913, 113304454.
3. D-Mannose 1-phosphate => GDP-mannose. GTP + D-Mannose 1-phosphate <=> Diphosphate + GDP-mannose (R00885, EC 2.7.7.13). Catalysed by mannose-1-phosphate guanylyltransferase: 113309766, 113313624, 113318579, 113322568, 113334137, 113343771, 113344683.
4. GDP-mannose <=> GDP-L-galactose (R00889, EC 5.1.3.18). Catalysed by GDP-D-mannose 3', 5'-epimerase: 113318033, 113350016, 113360896.
5. GDP-L-galactose => beta-L-Galactose 1-phosphate. GDP-L-galactose + D-Mannose 1-phosphate <=> beta-L-Galactose 1-phosphate + GDP-mannose (R07678, EC 2.7.7.69). Catalysed by GDP-L-galactose phosphorylase: 113275533, 113282078, 113288020, 113303517.
6. beta-L-Galactose 1-phosphate => L-Galactose. beta-L-Galactose 1-phosphate + H2O <=> L-Galactose + Orthophosphate (R07674, EC 3.1.3.93). Catalysed by inositol-phosphate phosphatase / L-galactose 1-phosphate phosphatase: 113288098, 113302809.
7. L-Galactose => L-Galactono-1,4-lactone. L-Galactose + NAD+ <=> L-Galactono-1,4-lactone + NADH + H+ (R07675, EC 1.1.1.316). Catalysed by L-galactose dehydrogenase: 113333373, 113347404.
8. L-Galactono-1,4-lactone => Ascorbate. L-Galactono-1,4-lactone + 2 Ferricytochrome c <=> Ascorbate + 2 Ferrocytochrome c + 2 H+ (R00640, EC 1.3.2.3). Catalysed by L-galactono-1,4-lactone dehydrogenase: 113322103.

## Tetrahydrofolate biosynthesis, GTP => THF (module M00126, complete in this genome)
1. GTP => Formamidopyrimidine nucleoside triphosphate. GTP + H2O <=> Formamidopyrimidine nucleoside triphosphate (R00428, EC 3.5.4.16). Catalysed by GTP cyclohydrolase IA: 113282916, 113296685, 113354500.
2. Formamidopyrimidine nucleoside triphosphate => 2,5-Diaminopyrimidine nucleoside triphosphate. Formamidopyrimidine nucleoside triphosphate + H2O <=> 2,5-Diaminopyrimidine nucleoside triphosphate + Formate (R05046, EC 3.5.4.16). Catalysed by GTP cyclohydrolase IA: 113282916, 113296685, 113354500.
3. 2,5-Diaminopyrimidine nucleoside triphosphate <=> 2,5-Diamino-6-(5'-triphosphoryl-3',4'-trihydroxy-2'-oxopentyl)-amino-4-oxopyrimidine (R05048, EC 3.5.4.16). Catalysed by GTP cyclohydrolase IA: 113282916, 113296685, 113354500.
4. 2,5-Diamino-6-(5'-triphosphoryl-3',4'-trihydroxy-2'-oxopentyl)-amino-4-oxopyrimidine => 7,8-Dihydroneopterin 3'-triphosphate. 7,8-Dihydroneopterin 3'-triphosphate + H2O <=> 2,5-Diamino-6-(5'-triphosphoryl-3',4'-trihydroxy-2'-oxopentyl)-amino-4-oxopyrimidine (R04639, EC 3.5.4.16). Catalysed by GTP cyclohydrolase IA: 113282916, 113296685, 113354500.
5. 7,8-Dihydroneopterin 3'-triphosphate => Dihydroneopterin phosphate. Reaction R04638. No gene is listed for this step.
6. Dihydroneopterin phosphate => 7,8-Dihydroneopterin. Reaction R04621. No gene is listed for this step.
* Alternative to steps 5-6: 7,8-Dihydroneopterin 3'-triphosphate => 7,8-Dihydroneopterin. 7,8-Dihydroneopterin 3'-triphosphate + 3 H2O <=> 7,8-Dihydroneopterin + 3 Orthophosphate (R04620, EC 3.1.3.1). Catalysed by alkaline phosphatase D: 113296012, 113299681, 113303494.
7. 7,8-Dihydroneopterin => 6-(Hydroxymethyl)-7,8-dihydropterin. 7,8-Dihydroneopterin <=> Glycolaldehyde + 6-(Hydroxymethyl)-7,8-dihydropterin (R03504, EC 4.1.2.25). Catalysed by 7,8-dihydroneopterin aldolase/epimerase/oxygenase: 113304189, 113313814, 113314003, 113344741, 113344744, 113353313.
8. 6-(Hydroxymethyl)-7,8-dihydropterin => 6-Hydroxymethyl-7,8-dihydropterin diphosphate. ATP + 6-(Hydroxymethyl)-7,8-dihydropterin <=> AMP + 6-Hydroxymethyl-7,8-dihydropterin diphosphate (R03503, EC 2.7.6.3). Catalysed by 2-amino-4-hydroxy-6-hydroxymethyldihydropteridine diphosphokinase / dihydropteroate synthase: 113281838.
9. From the product of step 7: 6-(Hydroxymethyl)-7,8-dihydropterin => Dihydropteroate. 6-(Hydroxymethyl)-7,8-dihydropterin + 4-Aminobenzoate <=> Dihydropteroate + H2O (R03066, EC 2.5.1.15). Catalysed by 2-amino-4-hydroxy-6-hydroxymethyldihydropteridine diphosphokinase / dihydropteroate synthase: 113281838.
10. From the product of step 8: 6-Hydroxymethyl-7,8-dihydropterin diphosphate => Dihydropteroate. 6-Hydroxymethyl-7,8-dihydropterin diphosphate + 4-Aminobenzoate <=> Diphosphate + Dihydropteroate (R03067, EC 2.5.1.15). Catalysed by 2-amino-4-hydroxy-6-hydroxymethyldihydropteridine diphosphokinase / dihydropteroate synthase: 113281838.
11. Dihydropteroate => Dihydrofolate. ATP + Dihydropteroate + L-Glutamate <=> ADP + Orthophosphate + Dihydrofolate (R02237, EC 6.3.2.12, 6.3.2.17). Catalysed by folylpolyglutamate synthase: 113288223, 113310246, 113310734, 113321878, 113322666, 113332968; dihydrofolate synthase: 113321187, 113340246.
12. Dihydrofolate <=> Tetrahydrofolate. Tetrahydrofolate + NAD+ <=> Dihydrofolate + NADH + H+ (R00936, EC 1.5.1.3). Catalysed by dihydrofolate reductase / thymidylate synthase: 113285996, 113307581, 113323259. Alternatively: Tetrahydrofolate + NADP+ <=> Dihydrofolate + NADPH + H+ (R00939, EC 1.5.1.3). Catalysed by dihydrofolate reductase / thymidylate synthase: 113285996, 113307581, 113323259.

## Tocopherol/tocotorienol biosynthesis, homogentisate + phytyl/geranylgeranyl-PP => tocopherol/tocotorienol (module M00112, complete in this genome)
1. Phytyl diphosphate + Homogentisate => 2-Methyl-6-phytylquinol. Phytyl diphosphate + Homogentisate <=> 2-Methyl-6-phytylquinol + Diphosphate + CO2 (R07500, EC 2.5.1.115). Catalysed by homogentisate phytyltransferase / homogentisate geranylgeranyltransferase: 113299270, 113355629, 113358337.
2. 2-Methyl-6-phytylquinol => 2,3-Dimethyl-5-phytylquinol. 2-Methyl-6-phytylquinol + S-Adenosyl-L-methionine <=> 2,3-Dimethyl-5-phytylquinol + S-Adenosyl-L-homocysteine (R07501, EC 2.1.1.295). Catalysed by MPBQ/MSBQ methyltransferase: 113318712, 113342468, 113347188, 113350010.
3. 2,3-Dimethyl-5-phytylquinol <=> gamma-Tocopherol (R07502, EC 5.5.1.24). Catalysed by tocopherol cyclase: 113348252, 113349107.
4. gamma-Tocopherol => alpha-Tocopherol. S-Adenosyl-L-methionine + gamma-Tocopherol <=> S-Adenosyl-L-homocysteine + alpha-Tocopherol (R07236, EC 2.1.1.95). Catalysed by tocopherol O-methyltransferase: 113347964, 113349396.
5. From the product of step 1: 2-Methyl-6-phytylquinol <=> delta-Tocopherol (R07503, EC 5.5.1.24). Catalysed by tocopherol cyclase: 113348252, 113349107.
6. delta-Tocopherol => beta-Tocopherol. delta-Tocopherol + S-Adenosyl-L-methionine <=> beta-Tocopherol + S-Adenosyl-L-homocysteine (R07504, EC 2.1.1.95). Catalysed by tocopherol O-methyltransferase: 113347964, 113349396.
7. From the substrate of step 1: Geranylgeranyl diphosphate + Homogentisate => 6-Geranylgeranyl-2-methylbenzene-1,4-diol. Geranylgeranyl diphosphate + Homogentisate <=> Diphosphate + 6-Geranylgeranyl-2-methylbenzene-1,4-diol + CO2 (R10708, EC 2.5.1.116). Catalysed by homogentisate phytyltransferase / homogentisate geranylgeranyltransferase: 113299270, 113355629, 113358337.
8. 6-Geranylgeranyl-2-methylbenzene-1,4-diol => 6-Geranylgeranyl-2,3-dimethylbenzene-1,4-diol. S-Adenosyl-L-methionine + 6-Geranylgeranyl-2-methylbenzene-1,4-diol <=> S-Adenosyl-L-homocysteine + 6-Geranylgeranyl-2,3-dimethylbenzene-1,4-diol (R10710, EC 2.1.1.295). Catalysed by MPBQ/MSBQ methyltransferase: 113318712, 113342468, 113347188, 113350010.
9. 6-Geranylgeranyl-2,3-dimethylbenzene-1,4-diol => gamma-Tocotrienol. gamma-Tocotrienol <=> 6-Geranylgeranyl-2,3-dimethylbenzene-1,4-diol (R10624, EC 5.5.1.24). Catalysed by tocopherol cyclase: 113348252, 113349107.
10. gamma-Tocotrienol => alpha-Tocotrienol. S-Adenosyl-L-methionine + gamma-Tocotrienol <=> S-Adenosyl-L-homocysteine + alpha-Tocotrienol (R10491, EC 2.1.1.95). Catalysed by tocopherol O-methyltransferase: 113347964, 113349396.
11. From the product of step 7: 6-Geranylgeranyl-2-methylbenzene-1,4-diol => delta-Tocotrienol. delta-Tocotrienol <=> 6-Geranylgeranyl-2-methylbenzene-1,4-diol (R10623, EC 5.5.1.24). Catalysed by tocopherol cyclase: 113348252, 113349107.
12. delta-Tocotrienol => beta-Tocotrienol. S-Adenosyl-L-methionine + delta-Tocotrienol <=> S-Adenosyl-L-homocysteine + beta-Tocotrienol (R10492, EC 2.1.1.95). Catalysed by tocopherol O-methyltransferase: 113347964, 113349396.

## Thiamine biosynthesis, plants, AIR (+ NAD+) => TMP/thiamine/TPP (module M00897, complete in this genome)
1. Glycine + NAD+ => ADP-5-ethyl-4-methylthiazole-2-carboxylate. NAD+ + Glycine + [Protein]-L-cysteine <=> ADP-5-ethyl-4-methylthiazole-2-carboxylate + Nicotinamide + [Protein]-dehydroalanine + 3 H2O (R10685, EC 2.4.2.60). Catalysed by cysteine-dependent adenosine diphosphate thiazole synthase: 113279575, 113284440, 113287867, 113288375.
2. ADP-5-ethyl-4-methylthiazole-2-carboxylate => 2-(2-Carboxy-4-methylthiazol-5-yl)ethyl phosphate. Reaction R10711. No gene is listed for this step.
3. New starting compound: Aminoimidazole ribotide => 4-Amino-2-methyl-5-(phosphooxymethyl)pyrimidine. Aminoimidazole ribotide + S-Adenosyl-L-methionine <=> 4-Amino-2-methyl-5-(phosphooxymethyl)pyrimidine + 5'-Deoxyadenosine + L-Methionine + Formate + CO (R03472, EC 4.1.99.17). Catalysed by phosphomethylpyrimidine synthase: 113310014, 113321130.
4. 4-Amino-2-methyl-5-(phosphooxymethyl)pyrimidine => 4-Amino-5-hydroxymethyl-2-methylpyrimidine diphosphate. ATP + 4-Amino-2-methyl-5-(phosphooxymethyl)pyrimidine <=> ADP + 4-Amino-5-hydroxymethyl-2-methylpyrimidine diphosphate (R04509, EC 2.7.4.7). Catalysed by hydroxymethylpyrimidine kinase / phosphomethylpyrimidine kinase / thiamine-phosphate diphosphorylase: 113283385, 113356580.
5. 4-Amino-5-hydroxymethyl-2-methylpyrimidine diphosphate + 2-(2-Carboxy-4-methylthiazol-5-yl)ethyl phosphate => Thiamin monophosphate. 4-Amino-5-hydroxymethyl-2-methylpyrimidine diphosphate + 2-(2-Carboxy-4-methylthiazol-5-yl)ethyl phosphate <=> Thiamin monophosphate + Diphosphate + CO2 (R10712, EC 2.5.1.3). Catalysed by hydroxymethylpyrimidine kinase / phosphomethylpyrimidine kinase / thiamine-phosphate diphosphorylase: 113283385, 113356580.
6. Thiamin monophosphate => Thiamine. Thiamin monophosphate + H2O <=> Thiamine + Orthophosphate (R02135, EC 3.1.3.100). Catalysed by thiamine phosphate phosphatase / amino-HMP aminohydrolase: 113273941, 113275700, 113275701, 113276036, 113276229, 113276257, 113276259, 113277514, 113279180, 113299564, 113299743, 113301943, 113302615, 113303085, 113303420, 113318428, 113333670, 113348098, 113352074, 113355926.
7. Thiamine => Thiamin diphosphate. ATP + Thiamine <=> AMP + Thiamin diphosphate (R00619, EC 2.7.6.2). Catalysed by thiamine pyrophosphokinase: 113303507, 113318388, 113336726, 113350257.

## Pyrimidine ribonucleotide biosynthesis, UMP => UDP/UTP,CDP/CTP (module M00052, complete in this genome)
1. UMP <=> UDP. ATP + UMP <=> ADP + UDP (R00158, EC 2.7.4.14, 2.7.4.22). Catalysed by uridylate kinase: 113289783, 113300256; UMP-CMP kinase: 113275240, 113302085, 113302431, 113309004, 113313781, 113355676, 113359213.
2. UDP <=> UTP. ATP + UDP <=> ADP + UTP (R00156, EC 2.7.4.6). Catalysed by nucleoside-diphosphate kinase: 113276495, 113281551, 113296590, 113297275, 113299212, 113302576, 113313755, 113314362, 113326226, 113335377, 113353876, 113358472.
3. UTP => CTP. ATP + UTP + Ammonia <=> ADP + Orthophosphate + CTP (R00571, EC 6.3.4.2). Catalysed by CTP synthase: 113289848, 113308914, 113333112, 113333219, 113346865. Alternatively: ATP + UTP + L-Glutamine + H2O <=> ADP + Orthophosphate + CTP + L-Glutamate (R00573, EC 6.3.4.2). Catalysed by CTP synthase: 113289848, 113308914, 113333112, 113333219, 113346865.
4. CTP <=> CDP. ATP + CDP <=> ADP + CTP (R00570, EC 2.7.4.6). Catalysed by nucleoside-diphosphate kinase: 113276495, 113281551, 113296590, 113297275, 113299212, 113302576, 113313755, 113314362, 113326226, 113335377, 113353876, 113358472.

## NAD biosynthesis, aspartate => quinolinate => NAD (module M00115, complete in this genome)
1. L-Aspartate => Iminoaspartate. L-Aspartate + Oxygen <=> Iminoaspartate + Hydrogen peroxide (R00481, EC 1.4.3.16). Catalysed by L-aspartate oxidase: 113300045, 113318236.
2. Iminoaspartate => Quinolinate. Quinolinate + 2 H2O + Orthophosphate <=> Iminoaspartate + Glycerone phosphate (R04292, EC 2.5.1.72). Catalysed by quinolinate synthase: 113299495, 113341984.
3. Quinolinate => Nicotinate D-ribonucleotide. Nicotinate D-ribonucleotide + Diphosphate + CO2 <=> Quinolinate + 5-Phospho-alpha-D-ribose 1-diphosphate (R03348, EC 2.4.2.19). Catalysed by nicotinate-nucleotide pyrophosphorylase (carboxylating): 113310050, 113320837.
4. Nicotinate D-ribonucleotide => Deamino-NAD+. ATP + Nicotinate D-ribonucleotide <=> Diphosphate + Deamino-NAD+ (R03005, EC 2.7.7.1, 2.7.7.18). Catalysed by nicotinamide mononucleotide adenylyltransferase: 113294681, 113319177, 113358924.
5. Deamino-NAD+ => NAD+. ATP + Deamino-NAD+ + L-Glutamine + H2O <=> AMP + Diphosphate + NAD+ + L-Glutamate (R00257, EC 6.3.5.1). Catalysed by NAD+ synthase (glutamine-hydrolysing): 113283605, 113307724, 113351661, 113356798.

## Coenzyme A biosynthesis, pantothenate => CoA (module M00120, complete in this genome)
1. Pantothenate => D-4'-Phosphopantothenate. ATP + Pantothenate <=> ADP + D-4'-Phosphopantothenate (R03018, EC 2.7.1.33). Catalysed by type II pantothenate kinase: 113279783, 113289032, 113291571, 113300620, 113314342, 113323063, 113345575.
2. D-4'-Phosphopantothenate => (R)-4'-Phosphopantothenoyl-L-cysteine. ATP + D-4'-Phosphopantothenate + L-Cysteine <=> AMP + Diphosphate + (R)-4'-Phosphopantothenoyl-L-cysteine (R04230, EC 6.3.2.51). Catalysed by phosphopantothenate---cysteine ligase (ATP): 113331737, 113347465.
3. (R)-4'-Phosphopantothenoyl-L-cysteine => Pantetheine 4'-phosphate. (R)-4'-Phosphopantothenoyl-L-cysteine <=> Pantetheine 4'-phosphate + CO2 (R03269, EC 4.1.1.36). Catalysed by phosphopantothenoylcysteine decarboxylase: 113299400, 113302703, 113314245, 113338698.
4. Pantetheine 4'-phosphate => Dephospho-CoA. ATP + Pantetheine 4'-phosphate <=> Diphosphate + Dephospho-CoA (R03035, EC 2.7.7.3). Catalysed by pantetheine-phosphate adenylyltransferase: 113307813, 113324960, 113333500, 113342181.
5. Dephospho-CoA => CoA. ATP + Dephospho-CoA <=> ADP + CoA (R00130, EC 2.7.1.24). Catalysed by dephospho-CoA kinase: 113316858, 113350239.

## Biotin biosynthesis, pimeloyl-ACP/CoA => biotin (module M00123, complete in this genome)
1. Pimeloyl-[acyl-carrier protein] => 8-Amino-7-oxononanoate. Pimeloyl-[acyl-carrier protein] + L-Alanine <=> 8-Amino-7-oxononanoate + Acyl-carrier protein + CO2 (R10124, EC 2.3.1.47). Catalysed by 8-amino-7-oxononanoate synthase: 113284278, 113361000.
2. New starting compound: Pimeloyl-CoA => 8-Amino-7-oxononanoate. Pimeloyl-CoA + L-Alanine <=> 8-Amino-7-oxononanoate + CoA + CO2 (R03210, EC 2.3.1.47). Catalysed by 8-amino-7-oxononanoate synthase: 113284278, 113361000.
3. 8-Amino-7-oxononanoate => 7,8-Diaminononanoate. S-Adenosyl-L-methionine + 8-Amino-7-oxononanoate <=> S-Adenosyl-4-methylthio-2-oxobutanoate + 7,8-Diaminononanoate (R03231, EC 2.6.1.62). Catalysed by bifunctional dethiobiotin synthetase / spermidine---8-amino-7-oxononanoate transaminase: 113297725, 113301475.
4. 7,8-Diaminononanoate => Dethiobiotin. ATP + 7,8-Diaminononanoate + CO2 <=> ADP + Orthophosphate + Dethiobiotin (R03182, EC 6.3.3.3). Catalysed by bifunctional dethiobiotin synthetase / spermidine---8-amino-7-oxononanoate transaminase: 113297725, 113301475.
5. Dethiobiotin => Biotin. Dethiobiotin + Sulfur donor + 2 S-Adenosyl-L-methionine + 2 e- + 2 H+ <=> Biotin + 2 L-Methionine + 2 5'-Deoxyadenosine (R01078, EC 2.8.1.6). Catalysed by biotin synthase: 113284072, 113316212.

## Molybdenum cofactor biosynthesis, GTP => molybdenum cofactor (module M00880, complete in this genome)
1. GTP => (8S)-3',8-Cyclo-7,8-dihydroguanosine 5'-triphosphate. GTP + S-Adenosyl-L-methionine + Reduced acceptor <=> (8S)-3',8-Cyclo-7,8-dihydroguanosine 5'-triphosphate + 5'-Deoxyadenosine + L-Methionine + Acceptor (R09394, EC 4.1.99.22). Catalysed by GTP 3',8-cyclase: 113314302, 113323186.
2. (8S)-3',8-Cyclo-7,8-dihydroguanosine 5'-triphosphate => Precursor Z. (8S)-3',8-Cyclo-7,8-dihydroguanosine 5'-triphosphate + H2O <=> Precursor Z + Diphosphate (R11372, EC 4.6.1.17). Catalysed by cyclic pyranopterin monophosphate synthase: 113299013, 113360535.
3. Precursor Z => Molybdopterin. Precursor Z + 2 Thiocarboxy-[sulfur-carrier protein] <=> Molybdopterin + 2 Sulfur-carrier protein (R09395, EC 2.8.1.12). Catalysed by molybdopterin synthase catalytic subunit: 113284095, 113316394.
4. Molybdopterin => Adenylated molybdopterin. ATP + Molybdopterin <=> Diphosphate + Adenylated molybdopterin (R09726, EC 2.7.7.75). Catalysed by gephyrin: 113297390.
5. Adenylated molybdopterin => Molybdoenzyme molybdenum cofactor. Adenylated molybdopterin + Molybdate <=> Molybdoenzyme molybdenum cofactor + AMP + H2O (R09735, EC 2.10.1.1). Catalysed by gephyrin: 113297390.

## Adenine ribonucleotide biosynthesis, IMP => ADP,ATP (module M00049, complete in this genome)
1. IMP => N6-(1,2-Dicarboxyethyl)-AMP. GTP + IMP + L-Aspartate <=> GDP + Orthophosphate + N6-(1,2-Dicarboxyethyl)-AMP (R01135, EC 6.3.4.4). Catalysed by adenylosuccinate synthase: 113306816, 113330724, 113357147.
2. N6-(1,2-Dicarboxyethyl)-AMP => AMP. N6-(1,2-Dicarboxyethyl)-AMP <=> Fumarate + AMP (R01083, EC 4.3.2.2). Catalysed by adenylosuccinate lyase: 113281584, 113310128, 113323659.
3. AMP => ADP. ATP + AMP <=> 2 ADP (R00127, EC 2.7.4.3). Catalysed by adenylate kinase: 113276567, 113276584, 113277389, 113281488, 113282690, 113283366, 113307960, 113314318, 113318054, 113320422, 113320506, 113322447, 113331538, 113355935, 113356556; adenylate kinase: 113288417, 113308384, 113328362.
4. ADP => ATP. ATP + NDP <=> ADP + Nucleoside triphosphate (R00331, EC 2.7.4.6). Catalysed by nucleoside-diphosphate kinase: 113276495, 113281551, 113296590, 113297275, 113299212, 113302576, 113313755, 113314362, 113326226, 113335377, 113353876, 113358472.
